Valine, leucine and isoleucine biosynthesis - Sinorhizobium meliloti 2011
KEGG pathway smel00290
Organism: Sinorhizobium meliloti 2011 (Prokaryotes > Bacteria > Alphaproteobacteria > Sinorhizobium)
Projected from a reference pathway through KEGG orthologs, so not all of it need apply to this organism.
Class: Metabolism > Amino acid metabolism

[Valine/isoleucine biosynthesis, pyruvate => valine / 2-oxobutanoate => isoleucine (module M00019, complete in this genome)]
1. Pyruvate => (S)-2-Acetolactate. (S)-2-Acetolactate + CO2 <=> 2 Pyruvate (R00226, EC 2.2.1.6). Catalysed by acetolactate synthase I/II/III large subunit: SM2011_a0958, ilvI (SM2011_c01431), SM2011_a2211, ilvG (SM2011_c04455), ilvB1 (SM2011_c02263); acetolactate synthase I/III small subunit: ilvH (SM2011_c01430).
2. (S)-2-Acetolactate <=> 3-Hydroxy-3-methyl-2-oxobutanoic acid (R05071, EC 1.1.1.86). Catalysed by ketol-acid reductoisomerase: ilvC (SM2011_c04346).
3. 3-Hydroxy-3-methyl-2-oxobutanoic acid <=> (R)-2,3-Dihydroxy-3-methylbutanoate. (R)-2,3-Dihydroxy-3-methylbutanoate + NADP+ <=> 3-Hydroxy-3-methyl-2-oxobutanoic acid + NADPH + H+ (R04440, EC 1.1.1.86). Catalysed by ketol-acid reductoisomerase: ilvC.
* Alternative to steps 2-3: (S)-2-Acetolactate => (R)-2,3-Dihydroxy-3-methylbutanoate. (R)-2,3-Dihydroxy-3-methylbutanoate + NADP+ <=> (S)-2-Acetolactate + NADPH + H+ (R04439, EC 1.1.1.86). Catalysed by ketol-acid reductoisomerase: ilvC.
4. (R)-2,3-Dihydroxy-3-methylbutanoate => 3-Methyl-2-oxobutanoic acid. (R)-2,3-Dihydroxy-3-methylbutanoate <=> 3-Methyl-2-oxobutanoic acid + H2O (R04441, EC 4.2.1.9). Catalysed by dihydroxy-acid dehydratase: ilvD2 (SM2011_c04045).
5. 3-Methyl-2-oxobutanoic acid => L-Valine. L-Valine + 2-Oxoglutarate <=> 3-Methyl-2-oxobutanoic acid + L-Glutamate (R01214, EC 2.6.1.42). Catalysed by branched-chain amino acid aminotransferase: ilvE1 (SM2011_c02896), ilvE2 (SM2011_c00042).
6. New starting compound: 2-Oxobutanoate => (S)-2-Aceto-2-hydroxybutanoate. Pyruvate + 2-Oxobutanoate <=> (S)-2-Aceto-2-hydroxybutanoate + CO2 (R08648, EC 2.2.1.6). Catalysed by acetolactate synthase I/II/III large subunit: SM2011_a0958, ilvI, SM2011_a2211, ilvG, ilvB1; acetolactate synthase I/III small subunit: ilvH.
7. (S)-2-Aceto-2-hydroxybutanoate <=> (R)-3-Hydroxy-3-methyl-2-oxopentanoate (R05069, EC 1.1.1.86). Catalysed by ketol-acid reductoisomerase: ilvC.
8. (R)-3-Hydroxy-3-methyl-2-oxopentanoate <=> (R)-2,3-Dihydroxy-3-methylpentanoate. (R)-2,3-Dihydroxy-3-methylpentanoate + NADP+ <=> (R)-3-Hydroxy-3-methyl-2-oxopentanoate + NADPH + H+ (R05068, EC 1.1.1.86). Catalysed by ketol-acid reductoisomerase: ilvC.
9. (R)-2,3-Dihydroxy-3-methylpentanoate => (S)-3-Methyl-2-oxopentanoic acid. (R)-2,3-Dihydroxy-3-methylpentanoate <=> (S)-3-Methyl-2-oxopentanoic acid + H2O (R05070, EC 4.2.1.9). Catalysed by dihydroxy-acid dehydratase: ilvD2.
10. (S)-3-Methyl-2-oxopentanoic acid => L-Isoleucine. L-Isoleucine + 2-Oxoglutarate <=> (S)-3-Methyl-2-oxopentanoic acid + L-Glutamate (R02199, EC 2.6.1.42). Catalysed by branched-chain amino acid aminotransferase: ilvE1, ilvE2.

[Leucine biosynthesis, 2-oxoisovalerate => 2-oxoisocaproate (module M00432, complete in this genome)]
1. 3-Methyl-2-oxobutanoic acid + Acetyl-CoA => alpha-Isopropylmalate. alpha-Isopropylmalate + CoA <=> Acetyl-CoA + 3-Methyl-2-oxobutanoic acid + H2O (R01213, EC 2.3.3.13). Catalysed by 2-isopropylmalate synthase: leuA2 (SM2011_c02546), leuA1 (SM2011_c02717).
2. alpha-Isopropylmalate <=> (2R,3S)-3-Isopropylmalate. alpha-Isopropylmalate <=> 2-Isopropylmaleate + H2O (R03968, EC 4.2.1.33). Catalysed by 3-isopropylmalate/(R)-2-methylmalate dehydratase large subunit: leuC (SM2011_c03823); 3-isopropylmalate/(R)-2-methylmalate dehydratase small subunit: leuD (SM2011_c03795). Then: (2R,3S)-3-Isopropylmalate <=> 2-Isopropylmaleate + H2O (R04001, EC 4.2.1.33). Catalysed by 3-isopropylmalate/(R)-2-methylmalate dehydratase large subunit: leuC; 3-isopropylmalate/(R)-2-methylmalate dehydratase small subunit: leuD.
3. (2R,3S)-3-Isopropylmalate => 4-Methyl-2-oxopentanoate. (2R,3S)-3-Isopropylmalate + NAD+ <=> (2S)-2-Isopropyl-3-oxosuccinate + NADH + H+ (R04426, EC 1.1.1.85). Catalysed by 3-isopropylmalate dehydrogenase: leuB (SM2011_c04405). Then: 4-Methyl-2-oxopentanoate + CO2 <=> (2S)-2-Isopropyl-3-oxosuccinate (R01652). Non-enzymatic.

[Isoleucine biosynthesis, pyruvate => 2-oxobutanoate (module M00535, partly present)]
1. Pyruvate => (R)-2-Methylmalate. Reaction R07399. No gene is listed for this step.
2. (R)-2-Methylmalate => 2-Methylmaleate. (R)-2-Methylmalate <=> 2-Methylmaleate + H2O (R03896, EC 4.2.1.35). Catalysed by 3-isopropylmalate/(R)-2-methylmalate dehydratase large subunit: leuC; 3-isopropylmalate/(R)-2-methylmalate dehydratase small subunit: leuD.
3. 2-Methylmaleate => D-erythro-3-Methylmalate. 2-Methylmaleate + H2O <=> D-erythro-3-Methylmalate (R03898, EC 4.2.1.35). Catalysed by 3-isopropylmalate/(R)-2-methylmalate dehydratase large subunit: leuC; 3-isopropylmalate/(R)-2-methylmalate dehydratase small subunit: leuD.
4. D-erythro-3-Methylmalate => 2-Oxobutanoate. 2-Oxobutanoate + CO2 + NADH + H+ <=> D-erythro-3-Methylmalate + NAD+ (R00994, EC 1.1.1.85). Catalysed by 3-isopropylmalate dehydrogenase: leuB.

[Further reactions]
* L-Threonine => 2-Oxobutanoate. L-Threonine <=> 2-Oxobutanoate + Ammonia (R00996, EC 4.3.1.19). Catalysed by threonine dehydratase: eutB (SM2011_b20432), ilvA (SM2011_c00936), SM2011_a1872.
* L-Leucine <=> 4-Methyl-2-oxopentanoate. L-Leucine + 2-Oxoglutarate <=> 4-Methyl-2-oxopentanoate + L-Glutamate (R01090, EC 2.6.1.42). Catalysed by branched-chain amino acid aminotransferase: ilvE1, ilvE2.

[Modules complete in this genome]
* Valine/isoleucine biosynthesis, pyruvate => valine / 2-oxobutanoate => isoleucine (M00019)
* Isoleucine biosynthesis, threonine => 2-oxobutanoate => isoleucine (M00570)
* Leucine biosynthesis, 2-oxoisovalerate => 2-oxoisocaproate (M00432)
